Nicotinate and nicotinamide metabolism in Gardnerella vaginalis
Subsystem of 2702.332 (emmamglass/bacterialvaginosis_interactions), a genome-scale metabolic model of Gardnerella vaginalis. It holds 12 reactions and 12 genes.
The model file names no subsystems; reactions are grouped by the subsystem or pathway that their identifiers have in BiGG, VMH, KEGG or MetaCyc, so a group may be only a fragment of its pathway.
Gene identifiers with a prefix, such as gva:HMPREF0424_0680, appear to be sequence matches in KEGG and can belong to other species.

1. Rxnbwi-19.X (rxn38696_c), EC 2.7.1.23
   ATP + NAD <-> NADP + ADP + H+  (cytosol)
   Genes: gva:HMPREF0424_0680

2. NAD diphosphatase (rxn38181_c), EC 3.6.1.22, 3.6.1.9
   H2O + NAD -> AMP + 2 H+ + Nicotinamide ribonucleotide  (cytosol)
   Genes: poc:NCTC13071_01717

3. Nicotinamide-D-ribonucleotide amidohydrolase (rxn01669_c), EC 3.5.1.42
   Nicotinamide ribonucleotide + H2O <-> Nicotinate ribonucleotide + NH3  (cytosol)
   Genes: gva:HMPREF0424_1022

4. Nicotinate Phosphoribosyltransferase (rxn31946_c), EC 2.4.2.11
   PPi + Nicotinate ribonucleotide <-> PRPP + Niacin  (cytosol)
   Genes: gva:HMPREF0424_0330 or aaxa:NCTC10138_01451

5. Nicotinamidase (rxn38280_c), EC 3.5.1.19, 3.5.1.4
   H2O + Nicotinamide <-> Niacin + NH3  (cytosol)
   Genes: tep:TepRe1_1603

6. Deamino-NAD+ nucleotidohydrolase (rxn02154_c), EC 3.6.1.22, 3.6.1.9
   H2O + Deamido-NAD <-> AMP + 2 H+ + Nicotinate ribonucleotide  (cytosol)
   Genes: poc:NCTC13071_01717

7. Atp:Nicotinamide-Nucleotide Adenylyltransferase, Nucleus (rxn35310_c), EC 2.7.7.1, 2.7.7.18
   ATP + Nicotinate ribonucleotide -> PPi + Deamido-NAD  (cytosol)
   Genes: gva:HMPREF0424_1016 or mul:MUL_3692 or ssan:NX02_26605

8. Nad(+) Synthase (Glutamine-Hydrolysing) (rxn33083_c), EC 6.3.5.1
   Deamido-NAD + H2O + ATP + L-Glutamine -> NAD + PPi + AMP + L-Glutamate + 2 H+  (cytosol)
   Genes: gva:HMPREF0424_0887

9. Nicotinate D-ribonucleotide phosphohydrolase (rxn02400_c), EC 3.1.3.5
   H2O + Nicotinate ribonucleotide -> Nicotinate D-ribonucleoside + Phosphate  (cytosol)
   Genes: bana:BARAN1_0251

10. Atp:Nicotinamide-Nucleotide Adenylyltransferase, Nucleus (rxn35311_c), EC 2.7.7.1, 2.7.7.18
   ATP + Nicotinamide ribonucleotide <-> NAD + PPi  (cytosol)
   Genes: gva:HMPREF0424_1016 or mul:MUL_3692 or ssan:NX02_26605

11. Nicotinamide ribonucleotide phosphohydrolase (rxn30860_c), EC 3.1.3.5
   H2O + Nicotinamide ribonucleotide <-> Phosphate + N-Ribosylnicotinamide  (cytosol)
   Genes: bana:BARAN1_0251

12. N-ribosylnicotinamide ribohydrolase (rxn15165_c), EC 3.2.2.-, 3.2.2.1
   N-Ribosylnicotinamide + H2O -> Nicotinamide + beta-D-Ribofuranose + H+  (cytosol)
   Genes: gvg:HMPREF0421_21146

Genes: gvg:HMPREF0421_21146, gva:HMPREF0424_0680, gva:HMPREF0424_0887, tep:TepRe1_1603, gva:HMPREF0424_1022, gva:HMPREF0424_0330, aaxa:NCTC10138_01451, poc:NCTC13071_01717, gva:HMPREF0424_1016, mul:MUL_3692, ssan:NX02_26605, bana:BARAN1_0251